Cationic antimicrobial peptide (CAMP) resistance - Chlamydia psittaci VS225
KEGG pathway cpsv01503
Organism: Chlamydia psittaci VS225 (Prokaryotes > Bacteria > Chlamydiota > Chlamydia)
Genes are placed on KEGG's reference pathway by orthology. The organism may not use every step.
Class: Human Diseases > Drug resistance: antimicrobial

[Interactions and regulation (reference wiring, genes placed by orthology)]
lpxA activates KDO2-lipid A.

[Genes]
B600_0436: N-acetylmuramoyl-L-alanine amidase family protein [K01448; EC 3.5.1.28]
B600_0893: protease Do family protein [K04771; EC 3.4.21.107]
lpxA (B600_0110): acyl-[acyl-carrier-protein]-UDP-N-acetylglucosamine O-acyltransferase [K00677; EC 2.3.1.129]
